Pathway: Drug metabolism - other enzymes - Mycobacterium sp. djl-10
KEGG pathway myj00983
Organism: Mycobacterium sp. djl-10 (Prokaryotes > Bacteria > Actinomycetota > Mycobacterium)
Genes are placed on KEGG's reference pathway by orthology. The organism may not use every step.
Only part of this genome's gene assignments is listed here.
Class: Metabolism > Xenobiotics biodegradation and metabolism

Reactions
6-Thioinosine-5'-monophosphate => 6-Thioxanthine 5'-monophosphate. 6-Thioinosine-5'-monophosphate + NAD+ + H2O <=> 6-Thioxanthine 5'-monophosphate + NADH + H+ (R08240, EC 1.1.1.205). Catalysed by IMP dehydrogenase: BCA37_08460.
Isoniazid (JP19/USP/INN) => Isonicotinoyl radical. Isoniazid + Hydrogen peroxide <=> Isonicotinoyl radical + Diimine + 2 H2O (R11906, EC 1.11.1.21). Catalysed by catalase-peroxidase: BCA37_15760.
